blankName (saracardoso/Metabolic_Models): Drug metabolism (part 3 of 4)
Organism: Homo sapiens
572 reactions and 55 genes.

reaction | equation | compartment | EC | gene rule | PMID
glucuronidation of 4-OH-midazolam in enterocytes | UDP-glucuronate + 4-OH-midazolam -> H+ + UDP + 4-OH-midazolam-glucuronide | endoplasmic reticulum | - | UGT2B4 or UGT2B7 or UGT1A4 | 8689807, 3196361, 8185679, 18256203, 17998299 Closed in the default model.
4HMDGLUCitr | 4-OH-midazolam-glucuronide [endoplasmic reticulum] -> 4-OH-midazolam-glucuronide [cytosol] | several | - | - | - Closed in the default model.
oxidation of midazolam to 4-OH-midazolam in hepatocytes | H+ + NADPH + O2 + Midazolam -> H2O + NADP+ + 4-OH-midazolam | endoplasmic reticulum | 1.14.13.-, 1.14.14.1 | CYP3A5 or CYP3A4 | 8689807, 3196361, 8185679, 18256203, 17635335 Closed in the default model.
4OHMDZitr | 4-OH-midazolam [endoplasmic reticulum] -> 4-OH-midazolam [cytosol] | several | - | - | - Closed in the default model.
efflux of 4-OH-midazolam into hepatic vein | 4-OH-midazolam [cytosol] -> 4-OH-midazolam [extracellular] | several | - | - | 18256203, 7199324 Closed in the default model.
oxidation of triol metabolite to 3-keto-5,6,-dihydroxy-pravastatin in hepatocytes | H+ + NADPH + O2 + triol metabolite of pravastatin -> 2 H2O + NADP+ + 3-keto-5,6,-dihydroxy-pravastatin | endoplasmic reticulum | 1.14.13.- | CYP3A4 | 9929499, 1680649, 9804052, 11192474 Closed in the default model.
56DHPVSitr | 3-keto-5,6,-dihydroxy-pravastatin [endoplasmic reticulum] -> 3-keto-5,6,-dihydroxy-pravastatin [cytosol] | several | - | - | - Closed in the default model.
efflux of 3-keto-5,6,-dihydroxy-pravastatin into bile | ATP [cytosol] + H2O [cytosol] + 3-keto-5,6,-dihydroxy-pravastatin [cytosol] -> ADP [cytosol] + H+ [cytosol] + Pi [cytosol] + 3-keto-5,6,-dihydroxy-pravastatin [extracellular] | several | - | ABCC2 or ABCB11 or ABCG2 | 16714062, 17177112 Closed in the default model.
exit of 3-keto-5,6,-dihydroxy-pravastatin into hepatic vein | 3-keto-5,6,-dihydroxy-pravastatin [cytosol] -> 3-keto-5,6,-dihydroxy-pravastatin [extracellular] | several | - | - | 1680649, 11192473, 9804052, 16714062, 18563955 Closed in the default model.
glucuronidation of 5-hydroxy-fluvastatin | UDP-glucuronate + 5-hydroxy-fluvastatin -> H+ + UDP + 5-hydroxy-fluvastatin-glucuronide | endoplasmic reticulum | - | - | 8104114 Closed in the default model.
oxidation of fluvastatin to 5-hydroxy-fluvastatin in hepatocytes | H+ + NADPH + O2 + fluvastatin -> H2O + NADP+ + 5-hydroxy-fluvastatin | endoplasmic reticulum | 1.14.13.-, 1.14.14.1 | CYP2D6 or CYP2C9 or CYP2C8 or CYP3A4 | 10064574, 11368292, 8104114, 9804052 Closed in the default model.
glucuronidation of 6-hydroxy-fluvastatin | UDP-glucuronate + 5-hydroxy-fluvastatin -> H+ + UDP + 6-hydroxy-fluvastatin-glucuronide | endoplasmic reticulum | - | - | 8104114 Closed in the default model.
5OHFVSitr | 5-hydroxy-fluvastatin [endoplasmic reticulum] -> 5-hydroxy-fluvastatin [cytosol] | several | - | - | - Closed in the default model.
efflux of 5-hydroxy-fluvastatin into bile for excretion into faeces | ATP [cytosol] + H2O [cytosol] + 5-hydroxy-fluvastatin [cytosol] -> ADP [cytosol] + H+ [cytosol] + Pi [cytosol] + 5-hydroxy-fluvastatin [extracellular] | several | - | - | - Closed in the default model.
excretion of 6-alpha-OH-gliclazide into bile | ATP [cytosol] + H2O [cytosol] + 6-alpha-OH-gliclazide [cytosol] -> ADP [cytosol] + H+ [cytosol] + Pi [cytosol] + 6-alpha-OH-gliclazide [extracellular] | several | - | - | 1794262 Closed in the default model.
oxidation of gliclazide to 6-alpha-OH-gliclazide in hepatocytes | H+ + NADPH + O2 + Gliclazide -> H2O + NADP+ + 6-alpha-OH-gliclazide | endoplasmic reticulum | - | - | 18204476, 1794262, 17517049, 8825191, 3984386 Closed in the default model.
6AHGLZitr | 6-alpha-OH-gliclazide [endoplasmic reticulum] -> 6-alpha-OH-gliclazide [cytosol] | several | - | - | - Closed in the default model.
excretion of 6-alpha-OH-gliclazide into hepatic vein | 6-alpha-OH-gliclazide [cytosol] -> 6-alpha-OH-gliclazide [extracellular] | several | - | - | 8825191 Closed in the default model.
excretion of 6-beta-OH-gliclazide into bile | ATP [cytosol] + H2O [cytosol] + 6-beta-OH-gliclazide [cytosol] -> ADP [cytosol] + H+ [cytosol] + Pi [cytosol] + 6-beta-OH-gliclazide [extracellular] | several | - | - | 1794262 Closed in the default model.
excretion of 6-beta-OH-gliclazide-glucuronide into bile | ATP [cytosol] + H2O [cytosol] + 6-beta-OH-gliclazide-glucuronide [cytosol] -> ADP [cytosol] + H+ [cytosol] + Pi [cytosol] + 6-beta-OH-gliclazide-glucuronide [extracellular] | several | - | - | 1794262 Closed in the default model.
glucuronidation of 6-beta-OH-gliclazide-glucuronide in hepatocytes | UDP-glucuronate + 6-beta-OH-gliclazide -> H+ + UDP + 6-beta-OH-gliclazide-glucuronide | endoplasmic reticulum | - | - | 3984386 Closed in the default model.
6BHGLZGLCitr | 6-beta-OH-gliclazide-glucuronide [endoplasmic reticulum] -> 6-beta-OH-gliclazide-glucuronide [cytosol] | several | - | - | - Closed in the default model.
excretion of 6-beta-OH-gliclazide-glucuronide into hepatic vein | 6-beta-OH-gliclazide-glucuronide [cytosol] -> 6-beta-OH-gliclazide-glucuronide [extracellular] | several | - | - | 8825191 Closed in the default model.
oxidation of gliclazide to 6-beta-OH-gliclazide in hepatocytes | H+ + NADPH + O2 + Gliclazide -> H2O + NADP+ + 6-beta-OH-gliclazide | endoplasmic reticulum | 1.14.13.-, 1.14.14.1 | CYP2D6 or CYP2C9 or CYP2C8 or CYP2C19 | 18204476, 1794262, 17517049, 8825191, 3984386 Closed in the default model.
6BHGLZitr | 6-beta-OH-gliclazide [endoplasmic reticulum] -> 6-beta-OH-gliclazide [cytosol] | several | - | - | - Closed in the default model.
excretion of 6-beta-OH-gliclazide into hepatic vein | 6-beta-OH-gliclazide [cytosol] -> 6-beta-OH-gliclazide [extracellular] | several | - | - | 8825191 Closed in the default model.
oxidation of 6-exomethylene simvastatin to 6-beta-hydroxy carboxy simvastatin lactone form | NADPH + 2 O2 + 6'-exomethylene-simvastatin-lactone form -> H2O2 + NADP+ + 6'-beta-carboxy-simvastatin-lactone form | endoplasmic reticulum | 1.14.13.-, 1.14.14.1 | CYP2D6 or CYP3A5 or CYP2C8 or CYP3A4 | 9321523, 9804052, 1976071, 1971563, 15998357, 9217719, 16388406 Closed in the default model.
efflux of 6-epipravastatin into bile | ATP [cytosol] + H2O [cytosol] + 6-epipravastatin [cytosol] -> ADP [cytosol] + H+ [cytosol] + Pi [cytosol] + 6-epipravastatin [extracellular] | several | - | ABCC2 or ABCB11 or ABCG2 | 16714062, 17177112 Closed in the default model.
uptake of 6-epi-pravastatin by hepatocytes | HCO3- [cytosol] + 6-epipravastatin [extracellular] -> HCO3- [extracellular] + 6-epipravastatin [cytosol] | several | - | SLCO1B1 or SLCO2B1 | 17177112 Closed in the default model.
6-epi-pravastatin exit into portal blood | 6-epipravastatin [cytosol] -> 6-epipravastatin [extracellular] | several | - | - | 11192473 Closed in the default model.
isomerization of pravastatin to 6-epi-pravastatin in hepatocytes | pravastatin -> 6-epipravastatin | cytosol | - | - | 9929499, 1680649, 11192473, 9804052 Closed in the default model.
oxidation of 6-exomethylene simvastatin to 6-beta-hydroxy methyl simvastatin | H+ + H2O + NADPH + O2 + 6'-exomethylene-simvastatin-lactone form -> H2O2 + NADP+ + 6'-beta-hydroxy-methyl-simvastatin-lactone form | endoplasmic reticulum | 1.14.13.-, 1.14.14.1 | CYP2D6 or CYP3A5 or CYP2C8 or CYP3A4 | 9321523, 9804052, 1976071, 1971563, 15998357, 9217719, 16388406 Closed in the default model.
conversion of 6-beta-hydroxy simvastatin lactone to acid form | H2O + 6'-beta-hydroxy simvastatin lactone -> H+ + 6'-beta-hydroxy simvastatin acid | cytosol | 3.1.1.2 | PON3 | 1976071, 9321523 Closed in the default model.
efflux of 6-beta-hydroxy simvastatin acid into bile | ATP [cytosol] + H2O [cytosol] + 6'-beta-hydroxy simvastatin acid [cytosol] -> ADP [cytosol] + H+ [cytosol] + Pi [cytosol] + 6'-beta-hydroxy simvastatin acid [extracellular] | several | - | - | - Closed in the default model.
oxidation of simvastatin to 6-beta-hydroxy simvastatin | H+ + NADPH + O2 + simvastatin lactone form -> H2O + NADP+ + 6'-beta-hydroxy simvastatin lactone | endoplasmic reticulum | 1.14.13.-, 1.14.14.1 | CYP2D6 or CYP3A5 or CYP2C8 or CYP3A4 | 9321523, 9804052, 1976071, 1971563, 15998357, 9217719, 16388406 Closed in the default model.
6HSMVitr | 6'-beta-hydroxy simvastatin lactone [endoplasmic reticulum] -> 6'-beta-hydroxy simvastatin lactone [cytosol] | several | - | - | - Closed in the default model.
oxidation of simvastatin to 6-exomethylene lactone form | H+ + NADPH + O2 + simvastatin lactone form -> 2 H2O + NADP+ + 6'-exomethylene-simvastatin-lactone form | endoplasmic reticulum | 1.14.13.-, 1.14.14.1 | CYP2D6 or CYP3A5 or CYP2C8 or CYP3A4 | 9321523, 9804052, 1976071, 1971563, 15998357, 9217719, 16388406 Closed in the default model.
oxidation of fluvastatin to 6-hydroxy-fluvastatin in hepatocytes | H+ + NADPH + O2 + fluvastatin -> H2O + NADP+ + 6-hydroxy-fluvastatin | endoplasmic reticulum | 1.14.13.- | CYP2C9 | 10064574, 11368292, 8104114, 9804052 Closed in the default model.
excretion of 7-alpha-OH-gliclazide into bile | ATP [cytosol] + H2O [cytosol] + 7-alpha-OH-gliclazide [cytosol] -> ADP [cytosol] + H+ [cytosol] + Pi [cytosol] + 7-alpha-OH-gliclazide [extracellular] | several | - | - | 1794262 Closed in the default model.
oxidation of gliclazide to 7-alpha-OH-gliclazide in hepatocytes | H+ + NADPH + O2 + Gliclazide -> H2O + NADP+ + 7-alpha-OH-gliclazide | endoplasmic reticulum | - | - | 18204476, 1794262, 17517049, 8825191, 3984386 Closed in the default model.
7AHGLZitr | 7-alpha-OH-gliclazide [endoplasmic reticulum] -> 7-alpha-OH-gliclazide [cytosol] | several | - | - | - Closed in the default model.
excretion of 7-alpha-OH-gliclazide into hepatic vein | 7-alpha-OH-gliclazide [cytosol] -> 7-alpha-OH-gliclazide [extracellular] | several | - | - | 8825191 Closed in the default model.
excretion of 7-beta-OH-gliclazide into bile | ATP [cytosol] + H2O [cytosol] + 7-beta-OH-gliclazide [cytosol] -> ADP [cytosol] + H+ [cytosol] + Pi [cytosol] + 7-beta-OH-gliclazide [extracellular] | several | - | - | 1794262 Closed in the default model.
excretion of 7-beta-OH-gliclazide-glucuronide into bile | ATP [cytosol] + H2O [cytosol] + 7-beta-OH-gliclazide-glucuronide [cytosol] -> ADP [cytosol] + H+ [cytosol] + Pi [cytosol] + 7-beta-OH-gliclazide-glucuronide [extracellular] | several | - | - | 1794262 Closed in the default model.
glucuronidation of 7-beta-OH-gliclazide-glucuronide in hepatocytes | UDP-glucuronate + 7-beta-OH-gliclazide -> H+ + UDP + 7-beta-OH-gliclazide-glucuronide | endoplasmic reticulum | - | - | 3984386 Closed in the default model.
7BHGLZGLCitr | 7-beta-OH-gliclazide-glucuronide [endoplasmic reticulum] -> 7-beta-OH-gliclazide-glucuronide [cytosol] | several | - | - | - Closed in the default model.
excretion of 7-beta-OH-gliclazide-glucuronide into hepatic vein | 7-beta-OH-gliclazide-glucuronide [cytosol] -> 7-beta-OH-gliclazide-glucuronide [extracellular] | several | - | - | 8825191 Closed in the default model.
oxidation of gliclazide to 7-beta-OH-gliclazide in hepatocytes | H+ + NADPH + O2 + Gliclazide -> H2O + NADP+ + 7-beta-OH-gliclazide | endoplasmic reticulum | 1.14.13.-, 1.14.14.1 | CYP2C9 or CYP2C8 or CYP2C19 | 18204476, 1794262, 17517049, 8825191, 3984386 Closed in the default model.
7BHGLZitr | 7-beta-OH-gliclazide [endoplasmic reticulum] -> 7-beta-OH-gliclazide [cytosol] | several | - | - | - Closed in the default model.
excretion of 7-beta-OH-gliclazide into hepatic vein | 7-beta-OH-gliclazide [cytosol] -> 7-beta-OH-gliclazide [extracellular] | several | - | - | 8825191 Closed in the default model.
efflux of acetaminophen by P-gp from the enterocytes into lumen | ATP [cytosol] + H2O [cytosol] + acetaminophen/paracetamol [cytosol] -> ADP [cytosol] + H+ [cytosol] + Pi [cytosol] + acetaminophen/paracetamol [extracellular] | several | 3.6.3.44 | ABCB1 | 16930294, 20955690 Closed in the default model.
uptake of acetaminophen by enterocytes | acetaminophen/paracetamol [extracellular] -> acetaminophen/paracetamol [cytosol] | several | - | - | 8165189, 34689 Closed in the default model.
ACMPitr | acetaminophen/paracetamol [cytosol] -> acetaminophen/paracetamol [endoplasmic reticulum] | several | - | - | - Closed in the default model.
glucuronidation of acetaminophen in hepatocytes | UDP-glucuronate + acetaminophen/paracetamol -> H+ + UDP + Acetaminophen glucuronide | endoplasmic reticulum | 2.4.1.17 | UGT1A6 or UGT1A9 or UGT1A1 | 11714888, 11215692 Closed in the default model.
ACMPGLUitr | Acetaminophen glucuronide [endoplasmic reticulum] -> Acetaminophen glucuronide [cytosol] | several | - | - | - Closed in the default model.
efflux of acetaminophen-glucuronide-conjugate from enterocytes into portal blood | ATP [cytosol] + H2O [cytosol] + Acetaminophen glucuronide [cytosol] -> ADP [cytosol] + H+ [cytosol] + Pi [cytosol] + Acetaminophen glucuronide [extracellular] | several | - | ABCC3 | - Closed in the default model.
uptake of acetaminophen-glucuronide-conjugate by the hepatocytes | ATP [cytosol] + H2O [cytosol] + Acetaminophen glucuronide [extracellular] -> ADP [cytosol] + H+ [cytosol] + Pi [cytosol] + Acetaminophen glucuronide [cytosol] | several | - | ABCC3 | - Closed in the default model.
NAPQIhr | H+ + NADPH + O2 + acetaminophen/paracetamol -> 2 H2O + NADP+ + NAPQI | endoplasmic reticulum | - | - | - Closed in the default model.
TMACMPhr | 5 H+ + 6 NADPH + O2 + SAM + NAPQI + PAPS -> 5 H2O + 6 NADP+ + SAH + thiomethyl-conjugate-acetaminophen + PAP | endoplasmic reticulum | - | - | - Closed in the default model.
PAPitr | PAP [endoplasmic reticulum] -> PAP [cytosol] | several | - | - | - Closed in the default model.
glucuronidation of thiomethyl-acetaminophen conjugate in hepatocytes | UDP-glucuronate + thiomethyl-conjugate-acetaminophen -> H+ + UDP + glucuronide-thiomethyl-acetaminophen conjugate | endoplasmic reticulum | - | - | 1026559 Closed in the default model.
formation of thiomethyl-sulphoxide-conjugate of acetaminophen in hepatocytes | H+ + NADPH + O2 + thiomethyl-conjugate-acetaminophen -> H2O + NADP+ + thiomethyl-sulphoxide-conjugate-acetaminophen | endoplasmic reticulum | - | - | 11215692 Closed in the default model.
glucuronidation of thiomethyl-sulphoxide-conjugate of acetaminophen in hepatocytes | UDP-glucuronate + thiomethyl-sulphoxide-conjugate-acetaminophen -> H+ + UDP + thiomethyl-sulphoxide-acetaminophen-glucuronide | endoplasmic reticulum | - | - | 1026559 Closed in the default model.
THSACMPitr | thiomethyl-sulphoxide-conjugate-acetaminophen [endoplasmic reticulum] -> thiomethyl-sulphoxide-conjugate-acetaminophen [cytosol] | several | - | - | - Closed in the default model.
TMACMPitr | thiomethyl-conjugate-acetaminophen [endoplasmic reticulum] -> thiomethyl-conjugate-acetaminophen [cytosol] | several | - | - | - Closed in the default model.
uptake of acetaminophen by the hepatocytes | ATP [cytosol] + H2O [cytosol] + acetaminophen/paracetamol [extracellular] -> ADP [cytosol] + H+ [cytosol] + Pi [cytosol] + acetaminophen/paracetamol [cytosol] | several | - | ABCC3 | - Closed in the default model.
uptake of acetaminophen-glutathione-conjugate into the enterocytes | acetaminophen-glutathione-conjugate [extracellular] -> acetaminophen-glutathione-conjugate [cytosol] | several | - | - | 533560 Closed in the default model.
efflux of acetaminophen-glutathione-conjugate from enterocytes into portal blood | ATP [cytosol] + H2O [cytosol] + acetaminophen-glutathione-conjugate [cytosol] -> ADP [cytosol] + H+ [cytosol] + Pi [cytosol] + acetaminophen-glutathione-conjugate [extracellular] | several | - | ABCC3 | - Closed in the default model.
uptake of acetaminophen-glutathione-conjugate by the hepatocytes | ATP [cytosol] + H2O [cytosol] + acetaminophen-glutathione-conjugate [extracellular] -> ADP [cytosol] + H+ [cytosol] + Pi [cytosol] + acetaminophen-glutathione-conjugate [cytosol] | several | - | ABCC3 | - Closed in the default model.
ACMPGLUTitr | acetaminophen-glutathione-conjugate [cytosol] -> acetaminophen-glutathione-conjugate [endoplasmic reticulum] | several | - | - | - Closed in the default model.
ACMPGLUTTRsc | acetaminophen-glutathione-conjugate -> glutamate + cysteine-conjugate-acetaminophen + glycine | endoplasmic reticulum | - | - | - Closed in the default model.
GLYitr | glycine [endoplasmic reticulum] -> glycine [cytosol] | several | - | - | - Closed in the default model.
CYSACMPitr | cysteine-conjugate-acetaminophen [endoplasmic reticulum] -> cysteine-conjugate-acetaminophen [cytosol] | several | - | - | - Closed in the default model.
acetylation of cysteine-conjugate-acetaminophen in hepatocytes | acetyl-CoA + cysteine-conjugate-acetaminophen -> CoA + H+ + acetaminophen-mercapturate-conjugate/N-acetyl-cysteine-acetaminophen | cytosol | - | - | 11215692 Closed in the default model.
efflux of acetaminophen-mercapturate-conjugate from enterocytes into portal blood | ATP [cytosol] + H2O [cytosol] + acetaminophen-mercapturate-conjugate/N-acetyl-cysteine-acetaminophen [cytosol] -> ADP [cytosol] + H+ [cytosol] + Pi [cytosol] + acetaminophen-mercapturate-conjugate/N-acetyl-cysteine-acetaminophen [extracellular] | several | - | ABCC3 | - Closed in the default model.
uptake of acetaminophen-mercapturate-conjugate by the hepatocytes | ATP [cytosol] + H2O [cytosol] + acetaminophen-mercapturate-conjugate/N-acetyl-cysteine-acetaminophen [extracellular] -> ADP [cytosol] + H+ [cytosol] + Pi [cytosol] + acetaminophen-mercapturate-conjugate/N-acetyl-cysteine-acetaminophen [cytosol] | several | - | ABCC3 | - Closed in the default model.
efflux of cysteine-conjugate-acetaminophen into hepatic vein | ATP [cytosol] + H2O [cytosol] + cysteine-conjugate-acetaminophen [cytosol] -> ADP [cytosol] + H+ [cytosol] + Pi [cytosol] + cysteine-conjugate-acetaminophen [extracellular] | several | - | - | 1026559, 11215692 Closed in the default model.
alternative pathway for formation of AM19 from AM1 in hepatocytes | H+ + NADPH + O2 + AM1 (cyclosporine) -> H2O + NADP+ + AM19 (cyclosporine) | endoplasmic reticulum | 1.14.13.-, 1.14.14.1 | CYP3A5 or CYP3A4 | 8595701 Closed in the default model.
AM19CSitr | AM19 (cyclosporine) [endoplasmic reticulum] -> AM19 (cyclosporine) [cytosol] | several | - | - | - Closed in the default model.
efflux of AM19-cyclosporine into bile | ATP [cytosol] + H2O [cytosol] + AM19 (cyclosporine) [cytosol] -> ADP [cytosol] + H+ [cytosol] + Pi [cytosol] + AM19 (cyclosporine) [extracellular] | several | - | - | 8361996, 8595701, 3276417, 1788988 Closed in the default model.
efflux of AM19-cyclosporine into hepatic vein | AM19 (cyclosporine) [cytosol] -> AM19 (cyclosporine) [extracellular] | several | - | - | 8361996, 8595701, 3276417, 1788988 Closed in the default model.
oxidation of AM9 to AM19 (cyclosporine) in hepatocytes | H+ + NADPH + O2 + AM9 (cyclosporine) -> H2O + NADP+ + AM19 (cyclosporine) | endoplasmic reticulum | - | - | 8361996, 2568911, 10503812 Closed in the default model.
demethylation of AM1A to AM1A4N in hepatocytes | H+ + SAH + AM1A (cyclosporine) -> SAM + AM1A4N (cyclosporine) | cytosol | - | - | 8361996, 2568911, 10503812 Closed in the default model.
efflux of AM1A4N-cyclosporine into bile | ATP [cytosol] + H2O [cytosol] + AM1A4N (cyclosporine) [cytosol] -> ADP [cytosol] + H+ [cytosol] + Pi [cytosol] + AM1A4N (cyclosporine) [extracellular] | several | - | - | 1788988, 8361996, 8595701, 3276417 Closed in the default model.
oxidation of AM1c to AM1Ac in hepatocytes (alternative mechanism) | O2 + AM1c (cyclosporine) -> H+ + H2O + AM1Ac (cyclosporine) | endoplasmic reticulum | - | - | 8595701, 8361996 Closed in the default model.
formation of AM1A-cyclosporine in hepatocytes | NADPH + O2 + AM1AL (cyclosporine) -> H2O + NADP+ + AM1A (cyclosporine) | endoplasmic reticulum | - | - | 8361996, 2568911, 10503812 Closed in the default model.
AM1ACSitr | AM1A (cyclosporine) [endoplasmic reticulum] -> AM1A (cyclosporine) [cytosol] | several | - | - | - Closed in the default model.
efflux of AM1A-cyclosporine into bile | ATP [cytosol] + H2O [cytosol] + AM1A (cyclosporine) [cytosol] -> ADP [cytosol] + H+ [cytosol] + Pi [cytosol] + AM1A (cyclosporine) [extracellular] | several | - | - | 8361996, 8595701, 3276417, 1788988 Closed in the default model.
efflux of AM1A (cyclosporine) into portal blood | AM1A (cyclosporine) [cytosol] -> AM1A (cyclosporine) [extracellular] | several | - | - | 8849485, 1389941, 8361996, 8595701 Closed in the default model.
formation of AM1AL-cyclosporine in hepatocytes | NADP+ + AM1 (cyclosporine) -> H+ + NADPH + AM1AL (cyclosporine) | cytosol | - | - | 8361996, 2568911, 10503812 Closed in the default model.
efflux of AM1AL-cyclosporine into bile | ATP [cytosol] + H2O [cytosol] + AM1AL (cyclosporine) [cytosol] -> ADP [cytosol] + H+ [cytosol] + Pi [cytosol] + AM1AL (cyclosporine) [extracellular] | several | - | - | 1788988, 8361996, 8595701, 3276417 Closed in the default model.
efflux of AM1AL (cyclosporine) into portal blood | AM1AL (cyclosporine) [cytosol] -> AM1AL (cyclosporine) [extracellular] | several | - | - | 8849485, 1389941, 8361996, 8595701 Closed in the default model.
AM1ALCSitr | AM1AL (cyclosporine) [cytosol] -> AM1AL (cyclosporine) [endoplasmic reticulum] | several | - | - | - Closed in the default model.
demethylation of AM1c9 to AM1c4N9 in hepatocytes (alternative mechanism) | H+ + SAH + AM1c9 (cyclosporine) -> SAM + AM1c4N9 (cyclosporine) | cytosol | - | - | 8595701, 8361996 Closed in the default model.
efflux of AM1c4N9-cyclosporine into bile | ATP [cytosol] + H2O [cytosol] + AM1c4N9 (cyclosporine) [cytosol] -> ADP [cytosol] + H+ [cytosol] + Pi [cytosol] + AM1c4N9 (cyclosporine) [extracellular] | several | - | - | 1788988, 8361996, 8595701, 3276417 Closed in the default model.
oxidation of AM1c to AM1c9 in hepatocytes (alternative mechanism) | H+ + NADPH + O2 + AM1c (cyclosporine) -> H2O + NADP+ + AM1c9 (cyclosporine) | endoplasmic reticulum | - | - | 8595701, 8361996 Closed in the default model.
AM1C9CSitr | AM1c9 (cyclosporine) [endoplasmic reticulum] -> AM1c9 (cyclosporine) [cytosol] | several | - | - | - Closed in the default model.
efflux of AM1c9-cyclosporine into bile | ATP [cytosol] + H2O [cytosol] + AM1c9 (cyclosporine) [cytosol] -> ADP [cytosol] + H+ [cytosol] + Pi [cytosol] + AM1c9 (cyclosporine) [extracellular] | several | - | - | 8361996, 8595701, 3276417, 1788988 Closed in the default model.
efflux of AM1c9-cyclosporine into hepatic vein | AM1c9 (cyclosporine) [cytosol] -> AM1c9 (cyclosporine) [extracellular] | several | - | - | 8361996, 8595701, 3276417, 1788988 Closed in the default model.
oxidation of cyclosporine to AM1c in hepatocytes | H+ + NADPH + O2 + cyclosporine -> H2O + NADP+ + AM1c (cyclosporine) | endoplasmic reticulum | - | - | 8361996, 2568911, 10503812 Closed in the default model.
glucuronidation of AM1c in hepatocytes | UDP-glucuronate + AM1c (cyclosporine) -> H+ + UDP + AM1c-glucuronide (cyclosporine) | endoplasmic reticulum | - | - | 8361996 Closed in the default model.
AM1CCSitr | AM1c (cyclosporine) [endoplasmic reticulum] -> AM1c (cyclosporine) [cytosol] | several | - | - | - Closed in the default model.
efflux of AM1c-cyclosporine into bile | ATP [cytosol] + H2O [cytosol] + AM1c (cyclosporine) [cytosol] -> ADP [cytosol] + H+ [cytosol] + Pi [cytosol] + AM1c (cyclosporine) [extracellular] | several | - | - | 8361996, 8595701, 3276417, 1788988 Closed in the default model.
efflux of AM1c-cyclosporine into hepatic vein | AM1c (cyclosporine) [cytosol] -> AM1c (cyclosporine) [extracellular] | several | - | - | 8361996, 8595701, 3276417, 1788988 Closed in the default model.
oxidation of cyclosporine to AM1 in hepatocytes | H+ + NADPH + O2 + cyclosporine -> H2O + NADP+ + AM1 (cyclosporine) | endoplasmic reticulum | 1.14.13.-, 1.14.14.1 | CYP3A5 or CYP3A4 | 8361996, 2568911, 10503812 Closed in the default model.
AM1CSAitr | AM1 (cyclosporine) [endoplasmic reticulum] -> AM1 (cyclosporine) [cytosol] | several | - | - | - Closed in the default model.
efflux of AM1 (cyclosporine) into portal blood | AM1 (cyclosporine) [cytosol] -> AM1 (cyclosporine) [extracellular] | several | - | - | 8849485, 1389941, 8361996, 8595701 Closed in the default model.
efflux of AM1-cyclosporine into bile | ATP [cytosol] + H2O [cytosol] + AM1 (cyclosporine) [cytosol] -> ADP [cytosol] + H+ [cytosol] + Pi [cytosol] + AM1 (cyclosporine) [extracellular] | several | - | - | 8361996, 8595701, 3276417, 1788988 Closed in the default model.
demethylation of AM9 to AM4N9 in hepatocytes | H+ + SAH + AM9 (cyclosporine) -> SAM + AM4N9 (cyclosporine) | cytosol | - | - | 8361996, 2568911, 10503812 Closed in the default model.
efflux of AM4N9-cyclosporine into hepatic vein | AM4N9 (cyclosporine) [cytosol] -> AM4N9 (cyclosporine) [extracellular] | several | - | - | 8361996, 8595701, 3276417, 1788988 Closed in the default model.
efflux of AM4N9-cyclosporine into bile | ATP [cytosol] + H2O [cytosol] + AM4N9 (cyclosporine) [cytosol] -> ADP [cytosol] + H+ [cytosol] + Pi [cytosol] + AM4N9 (cyclosporine) [extracellular] | several | - | - | 8361996, 8595701, 3276417, 1788988 Closed in the default model.
oxidation of AM4N to AM4N9 in hepatocytes | H+ + NADPH + O2 + AM4N (cyclosporine) -> H2O + NADP+ + AM4N9 (cyclosporine) | endoplasmic reticulum | - | - | 8361996, 2568911, 10503812 Closed in the default model.
AM4N9CSitr | AM4N9 (cyclosporine) [endoplasmic reticulum] -> AM4N9 (cyclosporine) [cytosol] | several | - | - | - Closed in the default model.
demethylation of cyclosporine to AM4N in hepatocytes | H+ + SAH + cyclosporine -> SAM + AM4N (cyclosporine) | cytosol | - | - | 8361996, 2568911, 10503812 Closed in the default model.
efflux of AM4N-cyclosporine into bile | ATP [cytosol] + H2O [cytosol] + AM4N (cyclosporine) [cytosol] -> ADP [cytosol] + H+ [cytosol] + Pi [cytosol] + AM4N (cyclosporine) [extracellular] | several | - | - | 8361996, 8595701, 3276417, 1788988 Closed in the default model.
efflux of AM4N (cyclosporine) into portal blood | AM4N (cyclosporine) [cytosol] -> AM4N (cyclosporine) [extracellular] | several | - | - | 8849485, 1389941, 8361996, 8595701 Closed in the default model.
AM4NCSitr | AM4N (cyclosporine) [cytosol] -> AM4N (cyclosporine) [endoplasmic reticulum] | several | - | - | - Closed in the default model.
oxidation of cyclosporine to AM9 in hepatocytes | H+ + NADPH + O2 + cyclosporine -> H2O + NADP+ + AM9 (cyclosporine) | endoplasmic reticulum | 1.14.13.-, 1.14.14.1 | CYP3A5 or CYP3A4 | 8361996, 2568911, 10503812 Closed in the default model.
AM9CSAitr | AM9 (cyclosporine) [endoplasmic reticulum] -> AM9 (cyclosporine) [cytosol] | several | - | - | - Closed in the default model.
efflux of AM9-cyclosporine into bile | ATP [cytosol] + H2O [cytosol] + AM9 (cyclosporine) [cytosol] -> ADP [cytosol] + H+ [cytosol] + Pi [cytosol] + AM9 (cyclosporine) [extracellular] | several | - | - | 8361996, 8595701, 3276417, 1788988 Closed in the default model.
efflux of AM9 (cyclosporine) into portal blood | AM9 (cyclosporine) [cytosol] -> AM9 (cyclosporine) [extracellular] | several | - | - | 8849485, 1389941, 8361996, 8595701 Closed in the default model.
uptake of atorvastatin by enterocytes by MCT1 | H+ [extracellular] + atorvastatin-acid [extracellular] -> H+ [cytosol] + atorvastatin-acid [cytosol] | several | - | SLC16A1 | 10751037, 14695265, 9639576 Closed in the default model.
efflux of atorvastatin acid by P-gp from the enterocytes into lumen | ATP [cytosol] + H2O [cytosol] + atorvastatin-acid [cytosol] -> ADP [cytosol] + H+ [cytosol] + Pi [cytosol] + atorvastatin-acid [extracellular] | several | 3.6.3.44 | ABCB1 | 10751037, 15616150 Closed in the default model.
uptake of atorvastatin by enterocytes | HCO3- [cytosol] + atorvastatin-acid [extracellular] -> HCO3- [extracellular] + atorvastatin-acid [cytosol] | several | - | SLCO2B1 | - Closed in the default model.
lactonization of atorvastatin in hepatocytes | ATP + atorvastatin-acid -> AMP + PPi + atorvastatin-lactone | cytosol | - | - | 11038166, 14531725, 11950779 Closed in the default model.
conversion of lactone to acid form of atorvastatin in hepatocytes | H2O + atorvastatin-lactone -> H+ + atorvastatin-acid | cytosol | 3.1.1.2 | PON3 | 11038166, 14531725, 11950779 Closed in the default model.
ATVACIDitr | atorvastatin-acid [cytosol] -> atorvastatin-acid [endoplasmic reticulum] | several | - | - | - Closed in the default model.
glucuronidation of atorvastatin to atorvastatin acyl glucuronide (G2) in hepatocytes | UDP-glucuronate + atorvastatin-acid -> UDP + atorvastatin-acyl-glucuronide / G2 | endoplasmic reticulum | 2.4.1.17 | UGT2B7 or UGT1A1 or UGT1A8 or UGT1A3 or UGT1A4 | 17470524 Closed in the default model.
spontaneous conversion of glucuronide (G2) to lactone form of atorvastatin | atorvastatin-acyl-glucuronide / G2 -> glucuronate + atorvastatin-lactone | endoplasmic reticulum | - | - | 17470524 Closed in the default model.
glucuronidation of atorvastatin lactone to atorvastain lactone ether glucuronide (G3) in hepatocytes | UDP-glucuronate + atorvastatin-lactone -> H+ + UDP + atorvastatin-lactone-ether-glucuronide / G3 | endoplasmic reticulum | 2.4.1.17 | UGT2B7 or UGT1A1 or UGT1A8 or UGT1A3 or UGT1A4 | 17470524 Closed in the default model.
spontaneous conversion of atorvastain lactone ether glucuronide (G3) to atorvastatin-lactone in hepatocytes | H2O + atorvastatin-lactone-ether-glucuronide / G3 -> glucuronate + atorvastatin-lactone | endoplasmic reticulum | - | - | 17470524 Closed in the default model.
glucuronidation of atorvastatin to atorvastatin ether glucuronide (G1) in hepatocytes | 2 UDP-glucuronate + atorvastatin-acid -> 2 H+ + 2 UDP + atorvastatin-ether-glucuronide -G1 | endoplasmic reticulum | 2.4.1.17 | UGT1A9 or UGT1A3 or UGT1A4 | 17470524 Closed in the default model.
spontaneous conversion of atorvastatin ether glucuronide (G1) to atorvastatin-acid | 2 H2O + atorvastatin-ether-glucuronide -G1 -> 2 glucuronate + atorvastatin-acid | endoplasmic reticulum | - | - | 17470524 Closed in the default model.
efflux of atorvastatin lactone by P-gp from the enterocytes into lumen | ATP [cytosol] + H2O [cytosol] + atorvastatin-lactone [cytosol] -> ADP [cytosol] + H+ [cytosol] + Pi [cytosol] + atorvastatin-lactone [extracellular] | several | 3.6.3.44 | ABCB1 | 15616150 Closed in the default model.
uptake of atorvastatin-lactone into hepatocytes | HCO3- [cytosol] + atorvastatin-lactone [extracellular] -> HCO3- [extracellular] + atorvastatin-lactone [cytosol] | several | - | SLCO1B1 or SLCO2B1 | - Closed in the default model.
ATVLACitr | atorvastatin-lactone [cytosol] -> atorvastatin-lactone [endoplasmic reticulum] | several | - | - | - Closed in the default model.
passive diffusion of atorvastatin lactone into hepatocytes | atorvastatin-lactone [extracellular] -> atorvastatin-lactone [cytosol] | several | - | - | 21710988, 14531725 Closed in the default model.
passive diffusion of atorvastatin into enterocytes | atorvastatin-acid [extracellular] -> atorvastatin-acid [cytosol] | several | - | - | 21710988, 14531725 Closed in the default model.
excretion of carboxy-gliclazide into bile | ATP [cytosol] + H2O [cytosol] + carboxy-gliclazide [cytosol] -> ADP [cytosol] + H+ [cytosol] + Pi [cytosol] + carboxy-gliclazide [extracellular] | several | - | - | 1794262 Closed in the default model.
oxidation of methyl-hydroxy-gliclazide to carboxy-gliclazide in hepatocytes | O2 + Methyl-hydroxy-gliclazide -> H+ + H2O + carboxy-gliclazide | endoplasmic reticulum | - | - | 18204476, 1794262, 17517049, 8825191, 3984386 Closed in the default model.
CRGLZitr | carboxy-gliclazide [endoplasmic reticulum] -> carboxy-gliclazide [cytosol] | several | - | - | - Closed in the default model.
excretion of carboxy-gliclazide into hepatic vein | carboxy-gliclazide [cytosol] -> carboxy-gliclazide [extracellular] | several | - | - | 8825191 Closed in the default model.
hydroxylation of cerivastatin-M1 to M24 in hepatocytes | H+ + NADPH + O2 + cerivastatin-M1 -> H2O + NADP+ + cerivastatin-M24 | endoplasmic reticulum | 1.14.14.1, 1.14.13.- | CYP2C8 or CYP3A4 | 10976657, 12433802, 9172950, 10976657, 20739906, 9804052, 11129127 Closed in the default model.